One subsystem of Path2Models BMID000000140592, a genome-scale metabolic model of Roseburia hominis (strain DSM 16839 / NCIMB 14029 / A2-183): 2 reactions and 1 gene.
The model assigns no subsystems; reactions are grouped by the KEGG pathway of their KEGG reaction, so a group may be only a fragment of its pathway. Arrows are two-way because the pipeline did not curate directions.

- H(+) + NADH(2-) + 1-naphthaldehyde <=> (1-naphthyl)methanol + NAD(+) in the intracellular. 1-hydroxymethylnaphthalene:NAD+ oxidoreductase (EC 1.1.1.1), encoded by RHOM_RS16090 [RHOM_16595].
- H(+) + NADH(2-) + 2-naphthaldehyde <=> (2-naphthyl)methanol + NAD(+) in the intracellular. (2-naphthyl)methanol:NAD+ oxidoreductase (EC 1.1.1.1, 1.1.1.90), encoded by RHOM_RS16090 [RHOM_16595].

Subsystem: Naphthalene degradation